2-Oxocarboxylic acid metabolism - Thalassolituus oleivorans MIL-1
KEGG pathway tol01210
Organism: Thalassolituus oleivorans MIL-1 (Prokaryotes > Bacteria > other Gammaproteobacteria > Thalassolituus)
The steps and any description are KEGG's general ones. This genome's genes are matched to them by orthology.
Class: Pathway map

[Valine/isoleucine biosynthesis, pyruvate => valine / 2-oxobutanoate => isoleucine (module M00019, complete in this genome)]
(1) Pyruvate => (S)-2-Acetolactate. (S)-2-Acetolactate + CO2 <=> 2 Pyruvate (R00226, EC 2.2.1.6). Catalysed by acetolactate synthase I/II/III large subunit: TOL_2861; acetolactate synthase I/III small subunit: TOL_2860.
(2) (S)-2-Acetolactate <=> 3-Hydroxy-3-methyl-2-oxobutanoic acid (R05071, EC 1.1.1.86). Catalysed by ketol-acid reductoisomerase: TOL_3260.
(3) 3-Hydroxy-3-methyl-2-oxobutanoic acid => (R)-2,3-Dihydroxy-3-methylbutanoate. (R)-2,3-Dihydroxy-3-methylbutanoate + NADP+ <=> 3-Hydroxy-3-methyl-2-oxobutanoic acid + NADPH + H+ (R04440, EC 1.1.1.86). Catalysed by ketol-acid reductoisomerase: TOL_3260.
  Alternative to steps 2-3: (S)-2-Acetolactate => (R)-2,3-Dihydroxy-3-methylbutanoate. (R)-2,3-Dihydroxy-3-methylbutanoate + NADP+ <=> (S)-2-Acetolactate + NADPH + H+ (R04439, EC 1.1.1.86). Catalysed by ketol-acid reductoisomerase: TOL_3260.
(4) (R)-2,3-Dihydroxy-3-methylbutanoate => 3-Methyl-2-oxobutanoic acid. (R)-2,3-Dihydroxy-3-methylbutanoate <=> 3-Methyl-2-oxobutanoic acid + H2O (R04441, EC 4.2.1.9). Catalysed by dihydroxy-acid dehydratase: TOL_0360.
(5) 3-Methyl-2-oxobutanoic acid <=> L-Valine. L-Valine + 2-Oxoglutarate <=> 3-Methyl-2-oxobutanoic acid + L-Glutamate (R01214, EC 2.6.1.42). Catalysed by branched-chain amino acid aminotransferase: TOL_0297.
(6) New starting compound: 2-Oxobutanoate => (S)-2-Aceto-2-hydroxybutanoate. Pyruvate + 2-Oxobutanoate <=> (S)-2-Aceto-2-hydroxybutanoate + CO2 (R08648, EC 2.2.1.6). Catalysed by acetolactate synthase I/II/III large subunit: TOL_2861; acetolactate synthase I/III small subunit: TOL_2860.
(7) (S)-2-Aceto-2-hydroxybutanoate <=> (R)-3-Hydroxy-3-methyl-2-oxopentanoate (R05069, EC 1.1.1.86). Catalysed by ketol-acid reductoisomerase: TOL_3260.
(8) (R)-3-Hydroxy-3-methyl-2-oxopentanoate => (R)-2,3-Dihydroxy-3-methylpentanoate. (R)-2,3-Dihydroxy-3-methylpentanoate + NADP+ <=> (R)-3-Hydroxy-3-methyl-2-oxopentanoate + NADPH + H+ (R05068, EC 1.1.1.86). Catalysed by ketol-acid reductoisomerase: TOL_3260.
(9) (R)-2,3-Dihydroxy-3-methylpentanoate => (S)-3-Methyl-2-oxopentanoic acid. (R)-2,3-Dihydroxy-3-methylpentanoate <=> (S)-3-Methyl-2-oxopentanoic acid + H2O (R05070, EC 4.2.1.9). Catalysed by dihydroxy-acid dehydratase: TOL_0360.
(10) (S)-3-Methyl-2-oxopentanoic acid <=> L-Isoleucine. L-Isoleucine + 2-Oxoglutarate <=> (S)-3-Methyl-2-oxopentanoic acid + L-Glutamate (R02199, EC 2.6.1.42). Catalysed by branched-chain amino acid aminotransferase: TOL_0297.

[Citrate cycle, first carbon oxidation, oxaloacetate => 2-oxoglutarate (module M00010, complete in this genome)]
(1) Oxaloacetate + Acetyl-CoA => Citrate. Citrate + CoA <=> Acetyl-CoA + H2O + Oxaloacetate (R00351, EC 2.3.3.1, 2.3.3.5). Catalysed by citrate synthase: TOL_1489; 2-methylcitrate synthase: TOL_1636.
(2) Citrate => Isocitrate. Citrate <=> cis-Aconitate + H2O (R01325, EC 4.2.1.3). Catalysed by aconitate hydratase 2 / 2-methylisocitrate dehydratase: TOL_1956; aconitate hydratase A / 2-methylisocitrate dehydratase: TOL_1693, TOL_1963. Then: Isocitrate <=> cis-Aconitate + H2O (R01900, EC 4.2.1.3). Catalysed by aconitate hydratase 2 / 2-methylisocitrate dehydratase: TOL_1956; aconitate hydratase A / 2-methylisocitrate dehydratase: TOL_1693, TOL_1963. Alternatively: Citrate <=> Isocitrate (R01324, EC 4.2.1.3). Catalysed by aconitate hydratase 2 / 2-methylisocitrate dehydratase: TOL_1956; aconitate hydratase A / 2-methylisocitrate dehydratase: TOL_1693, TOL_1963.
(3) Isocitrate => 2-Oxoglutarate. Isocitrate + NADP+ <=> Oxalosuccinate + NADPH + H+ (R01899, EC 1.1.1.42). Catalysed by isocitrate dehydrogenase: TOL_1798. Then: Oxalosuccinate <=> 2-Oxoglutarate + CO2 (R00268, EC 1.1.1.42). Catalysed by isocitrate dehydrogenase: TOL_1798. Alternatively: Isocitrate + NADP+ <=> 2-Oxoglutarate + CO2 + NADPH + H+ (R00267, EC 1.1.1.42). Catalysed by isocitrate dehydrogenase: TOL_1798.

[Ornithine biosynthesis, glutamate => ornithine (module M00028, complete in this genome)]
(1) L-Glutamate => N-Acetyl-L-glutamate. Acetyl-CoA + L-Glutamate <=> CoA + N-Acetyl-L-glutamate (R00259, EC 2.3.1.1). Catalysed by glutamate N-acetyltransferase / amino-acid N-acetyltransferase: TOL_0811; amino-acid N-acetyltransferase: TOL_3584.
(2) N-Acetyl-L-glutamate => N-Acetyl-L-glutamate 5-phosphate. ATP + N-Acetyl-L-glutamate <=> ADP + N-Acetyl-L-glutamate 5-phosphate (R02649, EC 2.7.2.8). Catalysed by acetylglutamate kinase: TOL_0207.
(3) N-Acetyl-L-glutamate 5-phosphate => N-Acetyl-L-glutamate 5-semialdehyde. N-Acetyl-L-glutamate 5-semialdehyde + Orthophosphate + NADP+ <=> N-Acetyl-L-glutamate 5-phosphate + NADPH + H+ (R03443, EC 1.2.1.38). Catalysed by N-acetyl-gamma-glutamyl-phosphate reductase: TOL_0311.
(4) N-Acetyl-L-glutamate 5-semialdehyde => N-Acetylornithine. N-Acetylornithine + 2-Oxoglutarate <=> N-Acetyl-L-glutamate 5-semialdehyde + L-Glutamate (R02283, EC 2.6.1.11). Catalysed by acetylornithine/N-succinyldiaminopimelate aminotransferase: TOL_2463.
(5) N-Acetylornithine => L-Ornithine. N-Acetylornithine + H2O <=> Acetate + L-Ornithine (R00669, EC 3.5.1.16). Catalysed by acetylornithine deacetylase: TOL_3583. Alternatively: N-Acetylornithine + L-Glutamate <=> L-Ornithine + N-Acetyl-L-glutamate (R02282, EC 2.3.1.35). Catalysed by glutamate N-acetyltransferase / amino-acid N-acetyltransferase: TOL_0811.

[Leucine biosynthesis, 2-oxoisovalerate => 2-oxoisocaproate (module M00432, complete in this genome)]
(1) 3-Methyl-2-oxobutanoic acid + Acetyl-CoA => alpha-Isopropylmalate. alpha-Isopropylmalate + CoA <=> Acetyl-CoA + 3-Methyl-2-oxobutanoic acid + H2O (R01213, EC 2.3.3.13). Catalysed by 2-isopropylmalate synthase: TOL_0328, TOL_2652.
(2) alpha-Isopropylmalate => (2R,3S)-3-Isopropylmalate. alpha-Isopropylmalate <=> 2-Isopropylmaleate + H2O (R03968, EC 4.2.1.33). Catalysed by 3-isopropylmalate/(R)-2-methylmalate dehydratase large subunit: TOL_1528; 3-isopropylmalate/(R)-2-methylmalate dehydratase small subunit: TOL_1529. Then: (2R,3S)-3-Isopropylmalate <=> 2-Isopropylmaleate + H2O (R04001, EC 4.2.1.33). Catalysed by 3-isopropylmalate/(R)-2-methylmalate dehydratase large subunit: TOL_1528; 3-isopropylmalate/(R)-2-methylmalate dehydratase small subunit: TOL_1529.
(3) (2R,3S)-3-Isopropylmalate => 4-Methyl-2-oxopentanoate. (2R,3S)-3-Isopropylmalate + NAD+ <=> (2S)-2-Isopropyl-3-oxosuccinate + NADH + H+ (R04426, EC 1.1.1.85). Catalysed by 3-isopropylmalate dehydrogenase: TOL_1530. Then: 4-Methyl-2-oxopentanoate + CO2 <=> (2S)-2-Isopropyl-3-oxosuccinate (R01652). Non-enzymatic.

[Ectoine biosynthesis, aspartate => ectoine (module M00033, complete in this genome)]
(1) L-Aspartate => 4-Phospho-L-aspartate. ATP + L-Aspartate <=> ADP + 4-Phospho-L-aspartate (R00480, EC 2.7.2.4). Catalysed by aspartate kinase: TOL_0447, TOL_3539.
(2) 4-Phospho-L-aspartate => L-Aspartate 4-semialdehyde. L-Aspartate 4-semialdehyde + Orthophosphate + NADP+ <=> 4-Phospho-L-aspartate + NADPH + H+ (R02291, EC 1.2.1.11). Catalysed by aspartate-semialdehyde dehydrogenase: TOL_1531.
(3) L-Aspartate 4-semialdehyde => L-2,4-Diaminobutanoate. L-Glutamate + L-Aspartate 4-semialdehyde <=> 2-Oxoglutarate + L-2,4-Diaminobutanoate (R06977, EC 2.6.1.76). Catalysed by diaminobutyrate-2-oxoglutarate transaminase: TOL_1523, TOL_3541.
(4) L-2,4-Diaminobutanoate => N(gamma)-Acetyldiaminobutyrate. L-2,4-Diaminobutanoate + Acetyl-CoA <=> N(gamma)-Acetyldiaminobutyrate + CoA (R06978, EC 2.3.1.178). Catalysed by L-2,4-diaminobutyric acid acetyltransferase: TOL_3542.
(5) N(gamma)-Acetyldiaminobutyrate => Ectoine. N(gamma)-Acetyldiaminobutyrate <=> H2O + Ectoine (R06979, EC 4.2.1.108). Catalysed by L-ectoine synthase: TOL_3540.

[Isoleucine biosynthesis, pyruvate => 2-oxobutanoate (module M00535, partly present)]
(1) Pyruvate => (R)-2-Methylmalate. Reaction R07399. No gene is listed for this step.
(2) (R)-2-Methylmalate => 2-Methylmaleate. (R)-2-Methylmalate <=> 2-Methylmaleate + H2O (R03896, EC 4.2.1.35). Catalysed by 3-isopropylmalate/(R)-2-methylmalate dehydratase large subunit: TOL_1528; 3-isopropylmalate/(R)-2-methylmalate dehydratase small subunit: TOL_1529.
(3) 2-Methylmaleate => D-erythro-3-Methylmalate. 2-Methylmaleate + H2O <=> D-erythro-3-Methylmalate (R03898, EC 4.2.1.35). Catalysed by 3-isopropylmalate/(R)-2-methylmalate dehydratase large subunit: TOL_1528; 3-isopropylmalate/(R)-2-methylmalate dehydratase small subunit: TOL_1529.
(4) D-erythro-3-Methylmalate => 2-Oxobutanoate. 2-Oxobutanoate + CO2 + NADH + H+ <=> D-erythro-3-Methylmalate + NAD+ (R00994, EC 1.1.1.85). Catalysed by 3-isopropylmalate dehydrogenase: TOL_1530.

[Further reactions]
  2-Oxoglutarate <=> L-Glutamate. L-Alanine + 2-Oxoglutarate <=> Pyruvate + L-Glutamate (R00258, EC 2.6.1.2). Catalysed by alanine-synthesizing transaminase: TOL_1951.
  Links 2-Oxoglutarate + L-Phenylalanine and L-Glutamate + Phenylpyruvate. L-Phenylalanine + 2-Oxoglutarate <=> Phenylpyruvate + L-Glutamate (R00694, EC 2.6.1.1). Catalysed by aspartate aminotransferase: TOL_2257.
  Links 2-Oxoglutarate + L-Tyrosine and L-Glutamate + 3-(4-Hydroxyphenyl)pyruvate. L-Tyrosine + 2-Oxoglutarate <=> 3-(4-Hydroxyphenyl)pyruvate + L-Glutamate (R00734, EC 2.6.1.1). Catalysed by aspartate aminotransferase: TOL_2257.
  2-Oxoglutarate => Succinyl-CoA. 2-Oxoglutarate + CoA + NAD+ <=> Succinyl-CoA + CO2 + NADH + H+ (R08549, EC 1.2.1.105). Catalysed by 2-oxoglutarate dehydrogenase E1 component: TOL_1494; dihydrolipoyl dehydrogenase: TOL_1496; 2-oxoglutarate dehydrogenase E2 component (dihydrolipoamide succinyltransferase): TOL_1495.
  2-Oxoadipate => Glutaryl-CoA. 2-Oxoadipate + CoA + NAD+ <=> Glutaryl-CoA + CO2 + NADH + H+ (R01933, EC 1.2.1.-). Catalysed by dihydrolipoyl dehydrogenase: TOL_1496; 2-oxoglutarate dehydrogenase E2 component (dihydrolipoamide succinyltransferase): TOL_1495.
  Pyruvate => Acetyl-CoA. Pyruvate + CoA + NAD+ <=> Acetyl-CoA + CO2 + NADH + H+ (R00209, EC 1.2.1.104). Catalysed by pyruvate dehydrogenase E1 component: TOL_0706; dihydrolipoyl dehydrogenase: TOL_1496; pyruvate dehydrogenase E2 component (dihydrolipoyllysine-residue acetyltransferase): TOL_0707.
  3-Methyl-2-oxobutanoic acid => 2-Methylpropanoyl-CoA. 3-Methyl-2-oxobutanoic acid + CoA + NAD+ <=> 2-Methylpropanoyl-CoA + CO2 + NADH + H+ (R01210, EC 1.2.1.25). Catalysed by dihydrolipoyl dehydrogenase: TOL_1496.
  2-Oxobutanoate <=> (S)-2-Aminobutanoate. (S)-2-Aminobutanoate + 2-Oxoglutarate <=> 2-Oxobutanoate + L-Glutamate (R10991, EC 2.6.1.42). Catalysed by branched-chain amino acid aminotransferase: TOL_0297.
  (S)-3-Methyl-2-oxopentanoic acid => (S)-2-Methylbutanoyl-CoA. (S)-3-Methyl-2-oxopentanoic acid + CoA + NAD+ <=> (S)-2-Methylbutanoyl-CoA + CO2 + NADH + H+ (R03171, EC 1.2.1.25). Catalysed by dihydrolipoyl dehydrogenase: TOL_1496.
  Oxaloacetate <=> L-Aspartate. L-Aspartate + 2-Oxoglutarate <=> Oxaloacetate + L-Glutamate (R00355, EC 2.6.1.1). Catalysed by aspartate aminotransferase: TOL_2257.
  alpha-Isopropylmalate => (2R,3S)-3-Isopropylmalate. (2R,3S)-3-Isopropylmalate <=> alpha-Isopropylmalate (R10170, EC 4.2.1.33). Catalysed by 3-isopropylmalate/(R)-2-methylmalate dehydratase large subunit: TOL_1528; 3-isopropylmalate/(R)-2-methylmalate dehydratase small subunit: TOL_1529.
  (2R,3S)-3-Isopropylmalate => 4-Methyl-2-oxopentanoate. (2R,3S)-3-Isopropylmalate + NAD+ <=> 4-Methyl-2-oxopentanoate + CO2 + NADH + H+ (R10052, EC 1.1.1.85). Catalysed by 3-isopropylmalate dehydrogenase: TOL_1530.
  4-Methyl-2-oxopentanoate <=> L-Leucine. L-Leucine + 2-Oxoglutarate <=> 4-Methyl-2-oxopentanoate + L-Glutamate (R01090, EC 2.6.1.42). Catalysed by branched-chain amino acid aminotransferase: TOL_0297.
  4-Methyl-2-oxopentanoate => 3-Methylbutanoyl-CoA. 4-Methyl-2-oxopentanoate + CoA + NAD+ <=> 3-Methylbutanoyl-CoA + CO2 + NADH + H+ (R01651, EC 1.2.1.25). Catalysed by dihydrolipoyl dehydrogenase: TOL_1496.
  2-(2'-Methylthio)ethylmalic acid <=> 3-(2'-Methylthio)ethylmalic acid (R08620, EC 4.2.1.170). Catalysed by 3-isopropylmalate/(R)-2-methylmalate dehydratase large subunit: TOL_1528.
  Links 2-Oxo-5-methylthiopentanoic acid and Homomethionine. 2-Oxo-5-methylthiopentanoic acid + L-Amino acid <=> Homomethionine + 2-Oxo acid (R08622, EC 2.6.1.-). Catalysed by branched-chain amino acid aminotransferase: TOL_0297.
  2-(3'-Methylthio)propylmalic acid <=> 3-(3'-Methylthio)propylmalic acid (R08624, EC 4.2.1.170). Catalysed by 3-isopropylmalate/(R)-2-methylmalate dehydratase large subunit: TOL_1528.
  Links 2-Oxo-6-methylthiohexanoic acid and Dihomomethionine. 2-Oxo-6-methylthiohexanoic acid + L-Amino acid <=> Dihomomethionine + 2-Oxo acid (R08626, EC 2.6.1.-). Catalysed by branched-chain amino acid aminotransferase: TOL_0297.
  2-(4'-Methylthio)butylmalic acid <=> 3-(4'-Methylthio)butylmalic acid (R08628, EC 4.2.1.170). Catalysed by 3-isopropylmalate/(R)-2-methylmalate dehydratase large subunit: TOL_1528.
  2-(5'-Methylthio)pentylmalic acid <=> 3-(5'-Methylthio)pentylmalic acid (R08634, EC 4.2.1.170). Catalysed by 3-isopropylmalate/(R)-2-methylmalate dehydratase large subunit: TOL_1528.
  2-(6'-Methylthio)hexylmalic acid <=> 3-(6'-Methylthio)hexylmalic acid (R08641, EC 4.2.1.170). Catalysed by 3-isopropylmalate/(R)-2-methylmalate dehydratase large subunit: TOL_1528.
  2-(7'-Methylthio)heptylmalic acid <=> 3-(7'-Methylthio)heptylmalic acid (R08645, EC 4.2.1.170). Catalysed by 3-isopropylmalate/(R)-2-methylmalate dehydratase large subunit: TOL_1528.

[Modules complete in this genome]
  Valine/isoleucine biosynthesis, pyruvate => valine / 2-oxobutanoate => isoleucine (M00019)
  Ornithine biosynthesis, glutamate => ornithine (M00028)
  Ectoine biosynthesis, aspartate => ectoine (M00033)
  Citrate cycle, first carbon oxidation, oxaloacetate => 2-oxoglutarate (M00010)
  Citrate cycle, second carbon oxidation, 2-oxoglutarate => oxaloacetate (M00011)
  Leucine biosynthesis, 2-oxoisovalerate => 2-oxoisocaproate (M00432)
  Pyruvate oxidation, pyruvate => acetyl-CoA (M00307)
